# Cardiolipin Biosynthesis CL(15:0/16:0/a-17:0/25:0) (PW206491)

Organism: Homo sapiens
Category: Metabolic

## Summary
Cardiolipin (CL) is an important component of the inner mitochondrial membrane where it constitutes about 20% of the total lipid composition. It is essential for the optimal function of numerous enzymes that are involved in mitochondrial energy metabolism (Wikipedia). Cardiolipin biosynthesis occurs mainly in the mitochondria, but there also exists an alternative synthesis route for CDP-diacylglycerol that takes place in the endoplasmic reticulum. This second route may supplement this pathway. All membrane-localized enzymes are coloured dark green in the image. First, dihydroxyacetone phosphate (or glycerone phosphate) from glycolysis is used by the cytosolic enzyme glycerol-3-phosphate dehydrogenase [NAD(+)] to synthesize sn-glycerol 3-phosphate. Second, the mitochondrial outer membrane enzyme glycerol-3-phosphate acyltransferase esterifies an acyl-group to the sn-1 position of sn-glycerol 3-phosphate to form 1-acyl-sn-glycerol 3-phosphate (lysophosphatidic acid or LPA). Third, the enzyme 1-acyl-sn-glycerol-3-phosphate acyltransferase converts LPA into phosphatidic acid (PA or 1,2-diacyl-sn-glycerol 3-phosphate) by esterifying an acyl-group to the sn-2 position of the glycerol backbone. PA is then transferred to the inner mitochondrial membrane to continue cardiolipin synthesis. Fourth, magnesium-dependent phosphatidate cytidylyltransferase catalyzes the conversion of PA into CDP-diacylglycerol. Fifth, CDP-diacylglycerol--glycerol-3-phosphate 3-phosphatidyltransferase synthesizes phosphatidylglycerophosphate (PGP). Sixth, phosphatidylglycerophosphatase and protein-tyrosine phosphatase dephosphorylates PGP to form phosphatidylglycerol (PG). Last, cardiolipin synthase catalyzes the synthesis of cardiolipin by transferring a phosphatidyl group from a second CDP-diacylglycerol to PG. It requires a divalent metal cation cofactor.

## References
PMID 16678169, PMID 21173190, PMID 22409430, PMID 18238778